One subsystem of model_Lplantarum_sampler (BioSystemsUM/merlinv4_paper), a genome-scale metabolic model of Lactiplantibacillus plantarum WCFS1: 6 reactions and 8 genes.

- Hydrogen sulfide + O-Succinyl-L-homoserine ⇌ Succinate + L-Homocysteine in the inside. O-Succinyl-L-homoserine + Hydrogen sulfide <=> L-Homocysteine + Succinate (EC 2.5.1.48), encoded by lp_0255.
- L-Serine + Acetyl-CoA ⇌ O-Acetyl-L-serine + CoA in the inside. L-Serine + Acetyl-CoA <=> O-Acetyl-L-serine + CoA (EC 2.3.1.30), encoded by lp_0254.
- Hydrogen sulfide + O-Acetyl-L-serine ⇌ Acetate + L-Cysteine in the inside. O-Acetyl-L-serine + Hydrogen sulfide <=> L-Cysteine + Acetate (EC 2.5.1.65, 2.5.1.47), encoded by lp_2536 or lp_0256.
- ATP + Sulfate ⇌ Diphosphate + Adenylyl sulfate in the inside. ATP + Sulfate <=> Diphosphate + Adenylyl sulfate (EC 2.7.7.4), encoded by lp_1378.
- H2O + 3'-Phosphoadenylyl sulfate ⇌ Orthophosphate + Adenylyl sulfate in the inside. 3'-Phosphoadenylyl sulfate + H2O <=> Adenylyl sulfate + Orthophosphate (EC 3.1.3.7), encoded by lp_2279 or lp_1380.
- ATP + Adenylyl sulfate ⇌ ADP + 3'-Phosphoadenylyl sulfate in the inside. ATP + Adenylyl sulfate <=> ADP + 3'-Phosphoadenylyl sulfate (EC 2.7.1.25), encoded by lp_1379.

Genes: lp_2279, lp_1380, lp_0255, lp_1379, lp_0254, lp_2536, lp_0256, lp_1378

Subsystem: Sulfur metabolism